AGORA2 Helicobacter pylori B8: Heme synthesis
Organism: Helicobacter pylori B8
8 reactions and 8 genes.
Reactions are grouped by the subsystem they have in other AGORA2 strains.

1. Ferrochelatase, Cytosol (FCLTc)
   Fe2+ + Protoporphyrin → 2 proton + Protoheme  (cytoplasm)
   Genes: HPB8_RS02015

2. glutamate-1-semialdehyde aminotransferase (G1SAT), EC 5.4.3.8
   L-Glutamate 1-semialdehyde ⇌ 5-Amino-4-oxopentanoate  (cytoplasm)
   Genes: HPB8_RS05940

3. Porphobilinogen Synthase (PPBNGS), EC 4.2.1.24
   2 5-Amino-4-oxopentanoate → 2 Water + proton + Porphobilinogen  (cytoplasm)
   Genes: HPB8_RS06650

4. Hydroxymethylbilane Synthase (HMBS), EC 2.5.1.61, 4.3.1.8
   Water + 4 Porphobilinogen → Hydroxymethylbilane + 4 Ammonium  (cytoplasm)
   Genes: HPB8_RS06290

5. Uroporphyrinogen-Iii Synthase (UPP3S), EC 4.2.1.75
   Hydroxymethylbilane → Water + Uroporphyrinogen III  (cytoplasm)
   Genes: HPB8_RS01225 or WP_000503950.1

6. Uroporphyrinogen Decarboxylase (Uroporphyrinogen Iii) (UPPDC1), EC 4.1.1.37
   4 proton + Uroporphyrinogen III → 4 Carbon dioxide + Coproporphyrinogen III  (cytoplasm)
   Genes: HPB8_RS03815

7. Coproporphyrinogen Oxidase (O2 Required) (CPPPGO), EC 1.3.3.3
   Coproporphyrinogen III + 2 proton + O2 → 2 Carbon dioxide + 2 Water + Protoporphyrinogen IX  (cytoplasm)
   Genes: HPB8_RS01215

8. uroporphyrinogen decarboxylase (uroporphyrinogen I) (UPPDC2b), EC 4.1.1.37
   UroporphyrinogenI + 4 proton → 4 Carbon dioxide + Coproporphyrinogen I  (cytoplasm)
   Genes: HPB8_RS03815